Cardiolipin Biosynthesis CL(16:1(9Z)/16:1(9Z)/18:0/22:6(4Z,7Z,10Z,13Z,16Z,19Z)) (SMP0209762)

Organism: Homo sapiens
Category: Metabolite Pathway / Metabolic

Reactions among these elements:
1. Dihydroxyacetone phosphate + NADH => Glycerol 3-phosphate + NAD; catalysed by Glycerol-3-phosphate dehydrogenase [NAD(+)], cytoplasmic (GPD1)
2. Palmitoleyl-CoA + Glycerol 3-phosphate => Coenzyme A + LysoPA(16:1(9Z)/0:0); catalysed by Glycerol-3-phosphate acyltransferase (GPAM), glycerol-3-phosphate acyltransferase
3. LysoPA(16:1(9Z)/0:0) + Palmitoleyl-CoA => PA(16:1(9Z)/16:1(9Z)) + Coenzyme A; catalysed by 1-Acyl-sn-glycerol-3-phosphate acyltransferase epsilon (AGPAT5)
4. Cytidine triphosphate + PA(16:1(9Z)/16:1(9Z)) => Pyrophosphate + CDP-DG(16:1(9Z)/16:1(9Z)); catalysed by Phosphatidate cytidylyltransferase 2 (CDS2)
5. CDP-DG(16:1(9Z)/16:1(9Z)) + Glycerol 3-phosphate => PGP(16:1(9Z)/16:1(9Z)) + Cytidine monophosphate; catalysed by CDP-diacylglycerol--glycerol-3-phosphate 3-phosphatidyltransferase, mitochondrial (PGS1)

Proteins:
Glycerol-3-phosphate dehydrogenase [NAD(+)], cytoplasmic (GPD1, P21695); 1-Acyl-sn-glycerol-3-phosphate acyltransferase epsilon (AGPAT5, Q9NUQ2); Phosphatidate cytidylyltransferase 2 (CDS2, O95674); CDP-diacylglycerol--glycerol-3-phosphate 3-phosphatidyltransferase, mitochondrial (PGS1, Q32NB8); Phosphatidylglycerophosphatase and protein-tyrosine phosphatase 1 (PTPMT1, Q8WUK0); Cardiolipin synthase (CRLS1, Q9UJA2)

Metabolites:
CDP-DG(16:1(9Z)/16:1(9Z)); CDP-DG(18:0/22:6(4Z,7Z,10Z,13Z,16Z,19Z)); Cytidine monophosphate; Cytidine triphosphate; Dihydroxyacetone phosphate; Glycerol 3-phosphate; LysoPA(16:1(9Z)/0:0); NAD; NADH; PA(16:1(9Z)/16:1(9Z)); Palmitoleyl-CoA; PG(16:0/16:0); PGP(16:1(9Z)/16:1(9Z))

Summary:
Cardiolipin (CL) is an important component of the inner mitochondrial membrane where it constitutes about 20% of the total lipid composition. It is essential for the optimal function of numerous enzymes that are involved in mitochondrial energy metabolism (Wikipedia). Cardiolipin biosynthesis occurs mainly in the mitochondria, but there also exists an alternative synthesis route for CDP-diacylglycerol that takes place in the endoplasmic reticulum. This second route may supplement this pathway. All membrane-localized enzymes are coloured dark green in the image. First, dihydroxyacetone phosphate (or glycerone phosphate) from glycolysis is used by the cytosolic enzyme glycerol-3-phosphate dehydrogenase [NAD(+)] to synthesize sn-glycerol 3-phosphate. Second, the mitochondrial outer membrane enzyme glycerol-3-phosphate acyltransferase esterifies an acyl-group to the sn-1 position of sn-glycerol 3-phosphate to form 1-acyl-sn-glycerol 3-phosphate (lysophosphatidic acid or LPA). Third, the enzyme 1-acyl-sn-glycerol-3-phosphate acyltransferase converts LPA into phosphatidic acid (PA or 1,2-diacyl-sn-glycerol 3-phosphate) by esterifying an acyl-group to the sn-2 position of the glycerol backbone. PA is then transferred to the inner mitochondrial membrane to continue cardiolipin synthesis. Fourth, magnesium-dependent phosphatidate cytidylyltransferase catalyzes the conversion of PA into CDP-diacylglycerol. Fifth, CDP-diacylglycerol--glycerol-3-phosphate 3-phosphatidyltransferase synthesizes phosphatidylglycerophosphate (PGP). Sixth, phosphatidylglycerophosphatase and protein-tyrosine phosphatase dephosphorylates PGP to form phosphatidylglycerol (PG). Last, cardiolipin synthase catalyzes the synthesis of cardiolipin by transferring a phosphatidyl group from a second CDP-diacylglycerol to PG. It requires a divalent metal cation cofactor.

References:
PMID 16678169, PMID 21173190, PMID 22409430, PMID 18238778, PMID 24549054, PMID 7772607, PMID 14702039, PMID 17974005